A KEGG organism pathway
Organism: Pseudomonas qingdaonensis (Prokaryotes > Bacteria > other Gammaproteobacteria > Pseudomonas)
Derived from the reference map by orthology, which does not show that the pathway is active here.
Only part of this genome's gene assignments is listed here.

Reaction sequence 1
Step 1: 3,4-Dihydroxyphenylacetate => 2-Hydroxy-5-carboxymethylmuconate semialdehyde. 3,4-Dihydroxyphenylacetate + Oxygen <=> 2-Hydroxy-5-carboxymethylmuconate semialdehyde (R03303, EC 1.13.11.15). Catalysed by 3,4-dihydroxyphenylacetate 2,3-dioxygenase: hpaD (KH389_12130).
Step 2: 2-Hydroxy-5-carboxymethylmuconate semialdehyde => 5-Carboxymethyl-2-hydroxymuconate. 2-Hydroxy-5-carboxymethylmuconate semialdehyde + NAD+ + H2O <=> 5-Carboxymethyl-2-hydroxymuconate + NADH + H+ (R04418, EC 1.2.1.60). Catalysed by 5-carboxymethyl-2-hydroxymuconic-semialdehyde dehydrogenase: hpaE (KH389_12135).
Step 3: 5-Carboxymethyl-2-hydroxymuconate <=> 5-Carboxy-2-oxohept-3-enedioate (R04379, EC 5.3.3.10). Catalysed by 5-carboxymethyl-2-hydroxymuconate isomerase: KH389_07475, KH389_12125.
Step 4: 5-Carboxy-2-oxohept-3-enedioate => 2-Hydroxyhepta-2,4-dienedioate. 5-Carboxy-2-oxohept-3-enedioate <=> 2-Hydroxyhepta-2,4-dienedioate + CO2 (R04380, EC 4.1.1.68). Catalysed by 5-oxopent-3-ene-1,2,5-tricarboxylate decarboxylase / 2-hydroxyhepta-2,4-diene-1,7-dioate isomerase: KH389_12140, KH389_12145.
Step 5: 2-Hydroxyhepta-2,4-dienedioate => 2-Oxohept-3-enedioate. 2-Oxohept-3-enedioate <=> 2-Hydroxyhepta-2,4-dienedioate (R04134, EC 5.3.3.-). Catalysed by 5-oxopent-3-ene-1,2,5-tricarboxylate decarboxylase / 2-hydroxyhepta-2,4-diene-1,7-dioate isomerase: KH389_12140, KH389_12145.

Further reactions
  2-Hydroxymuconate <=> gamma-Oxalocrotonate (R03966, EC 5.3.2.6). Catalysed by 4-oxalocrotonate tautomerase: KH389_16195, KH389_17195, KH389_17405.
  4-Hydroxy-2-oxopentanoate => Pyruvate + Acetaldehyde. Acetaldehyde + Pyruvate <=> 4-Hydroxy-2-oxopentanoate (R00750, EC 4.1.3.39). Catalysed by 4-hydroxy 2-oxovalerate aldolase: dmpG (KH389_15725).
  Acetaldehyde => Acetyl-CoA. Acetaldehyde + CoA + NAD+ <=> Acetyl-CoA + NADH + H+ (R00228, EC 1.2.1.10). Catalysed by acetaldehyde dehydrogenase: KH389_15730.
  2-Hydroxy-5-methyl-cis,cis-muconate <=> 2-Oxo-5-methyl-cis-muconate (R05389, EC 5.3.2.6). Catalysed by 4-oxalocrotonate tautomerase: KH389_16195, KH389_17195, KH389_17405.
  2-Oxo-2,3-dihydrofuran-5-acetate => 3-Oxoadipate. 2-Oxo-2,3-dihydrofuran-5-acetate + H2O <=> 3-Oxoadipate (R02991, EC 3.1.1.24). Catalysed by 3-oxoadipate enol-lactonase: pcaD (KH389_21620).
  3,4-Dihydroxybenzoate => 3-Carboxy-cis,cis-muconate. 3,4-Dihydroxybenzoate + Oxygen <=> 3-Carboxy-cis,cis-muconate (R01631, EC 1.13.11.3). Catalysed by protocatechuate 3,4-dioxygenase, alpha subunit: pcaG (KH389_03335); protocatechuate 3,4-dioxygenase, beta subunit: pcaH (KH389_03330).
  3-Carboxy-cis,cis-muconate => 2-Carboxy-2,5-dihydro-5-oxofuran-2-acetate. 2-Carboxy-2,5-dihydro-5-oxofuran-2-acetate <=> 3-Carboxy-cis,cis-muconate (R03307, EC 5.5.1.2). Catalysed by 3-carboxy-cis,cis-muconate cycloisomerase: KH389_21625.
  2-Carboxy-2,5-dihydro-5-oxofuran-2-acetate => 2-Oxo-2,3-dihydrofuran-5-acetate. 2-Carboxy-2,5-dihydro-5-oxofuran-2-acetate <=> 2-Oxo-2,3-dihydrofuran-5-acetate + CO2 (R03470, EC 4.1.1.44). Catalysed by 4-carboxymuconolactone decarboxylase: KH389_04910, KH389_12865, pcaC (KH389_21615).
  4-Hydroxybenzoate => 3,4-Dihydroxybenzoate. 4-Hydroxybenzoate + Oxygen + NADPH + H+ <=> 3,4-Dihydroxybenzoate + NADP+ + H2O (R01298, EC 1.14.13.2). Catalysed by p-hydroxybenzoate 3-monooxygenase: pobA (KH389_21535).
  Phenol => 4-Hydroxybenzoate. 4-Hydroxybenzoate <=> Phenol + CO2 (R01238, EC 4.1.1.61). Catalysed by flavin prenyltransferase: ubiX (KH389_23695).
  Ethylbenzene => cis-1,2-Dihydro-3-ethylcatechol. Ethylbenzene + Oxygen + NADH + H+ <=> cis-1,2-Dihydro-3-ethylcatechol + NAD+ (R05440, EC 1.14.12.-). Catalysed by ethylbenzene dioxygenase subunit alpha: KH389_15760; ethylbenzene dioxygenase subunit beta: KH389_15755; ethylbenzene dioxygenase ferredoxin component: KH389_15765.
  1-Hydroxymethylnaphthalene => 1-Naphthaldehyde. 1-Hydroxymethylnaphthalene + NAD+ <=> 1-Naphthaldehyde + NADH + H+ (R06917, EC 1.1.1.1). Catalysed by S-(hydroxymethyl)glutathione dehydrogenase / alcohol dehydrogenase: KH389_06060; alcohol dehydrogenase: yiaY (KH389_13660).
  (2-Naphthyl)methanol => 2-Naphthaldehyde. (2-Naphthyl)methanol + NAD+ <=> 2-Naphthaldehyde + NADH + H+ (R06927, EC 1.1.1.1). Catalysed by S-(hydroxymethyl)glutathione dehydrogenase / alcohol dehydrogenase: KH389_06060; alcohol dehydrogenase: yiaY.

The pathway described above: Degradation of aromatic compounds - Pseudomonas qingdaonensis
KEGG pathway pqi01220
Class: Pathway map

Modules complete in this genome
  Homoprotocatechuate degradation, homoprotocatechuate => 2-oxohept-3-enedioate (M00533)
